119857.297 (emmamglass/PATHGENN): Primary bile acid biosynthesis
Organism: Francisella tularensis subsp. holarctica
4 reactions and 3 genes.
The model file names no subsystems; reactions are grouped by the subsystem or pathway that their identifiers have in BiGG, VMH, KEGG or MetaCyc, so a group may be only a fragment of its pathway.
Identifiers like nsa:Nitsa_1273 are KEGG genes, often of other species, which seem to stand in for this genome's matching genes.

reaction | equation | compartment | EC | gene rule | PMID
Glycochenodeoxycholate amidohydrolase | Glycochenodeoxycholate + H2O ⇌ Chenodiol + Glycine | cytosol | 3.5.1.24 | nsa:Nitsa_1273 or hmar:HVMH_1071 or bvs:BARVI_00680 | -
Glycocholate amidohydrolase | Glycocholate + H2O ⇌ Cholate + Glycine | cytosol | 3.5.1.24 | nsa:Nitsa_1273 or hmar:HVMH_1071 or bvs:BARVI_00680 | -
Taurocholate amidohydrolase | Taurocholate + H2O ⇌ Taurine + Cholate | cytosol | 3.5.1.24 | nsa:Nitsa_1273 or hmar:HVMH_1071 or bvs:BARVI_00680 | -
chenodeoxycholoyltaurine amidohydrolase | Taurochenodeoxycholate + H2O ⇌ Taurine + Chenodiol | cytosol | 3.5.1.24, 3.5.1.74 | nsa:Nitsa_1273 or hmar:HVMH_1071 or bvs:BARVI_00680 | -

Genes: nsa:Nitsa_1273, hmar:HVMH_1071, bvs:BARVI_00680